Tyrosine metabolism in Actinomyces turicensis ACS-279-V-Col4
Subsystem of AGORA 1.03 Actinomyces turicensis ACS-279-V-Col4, a genome-scale metabolic model of Actinomyces turicensis ACS-279-V-Col4. It holds 4 reactions and 5 genes.

1. 3, 4-Dihydroxyphenylethyleneglycol:NAD+ Oxidoreductase (34DHOXPEGOX), EC 1.1.1.1
   3,4-Dihydroxymandelaldehyde + proton + Nicotinamide adenine dinucleotide - reduced ⇌ 3,4-Dihydroxyphenylethyleneglycol + Nicotinamide adenine dinucleotide  (cytosol)
   Genes: g.28017.CDS.1054 or g.28017.CDS.1460

2. Arogenate dehydrogenase (NAD+) (L_AROND)
   L-Arogenate + Nicotinamide adenine dinucleotide ⇌ carbon dioxide + Nicotinamide adenine dinucleotide - reduced + L-tyrosine  (cytosol)
   Genes: 883077.3.peg.838

3. Arogenate dehydrogenase (NADP+) (L_ARONR)
   L-Arogenate + Nicotinamide adenine dinucleotide phosphate ⇌ carbon dioxide + Nicotinamide adenine dinucleotide phosphate - reduced + L-tyrosine  (cytosol)
   Genes: g.28017.CDS.283

4. Tyrosine Transaminase (TYRTA), EC 2.6.1.1, 2.6.1.5, 2.6.1.57
   2-Oxoglutarate + L-tyrosine ⇌ 3-(4-hydroxyphenyl)pyruvate + L-glutamate(1-)  (cytosol)
   Genes: 883077.3.peg.1481

Genes: g.28017.CDS.1054, g.28017.CDS.1460, 883077.3.peg.838, g.28017.CDS.283, 883077.3.peg.1481